# Pyrimidine metabolism - Pseudomonas aeruginosa PAO581
KEGG pathway paeo00240
Organism: Pseudomonas aeruginosa PAO581 (Prokaryotes > Bacteria > other Gammaproteobacteria > Pseudomonas)
Genes are placed on KEGG's reference pathway by orthology. The organism may not use every step.
Class: Metabolism > Nucleotide metabolism

Pyrimidine degradation, uracil => beta-alanine, thymine => 3-aminoisobutanoate (module M00046, complete in this genome)
(1) Uracil <=> 5,6-Dihydrouracil. 5,6-Dihydrouracil + NAD+ <=> Uracil + NADH + H+ (R00977, EC 1.3.1.1). Catalysed by dihydropyrimidine dehydrogenase (NAD+) subunit PreT: M801_451; dihydropyrimidine dehydrogenase (NAD+) subunit PreA: M801_450.
(2) 5,6-Dihydrouracil <=> 3-Ureidopropionate. 5,6-Dihydrouracil + H2O <=> 3-Ureidopropionate (R02269, EC 3.5.2.2). Catalysed by dihydropyrimidinase: hydA (M801_452).
(3) 3-Ureidopropionate => beta-Alanine. 3-Ureidopropionate + H2O <=> beta-Alanine + CO2 + Ammonia (R00905, EC 3.5.1.6). Catalysed by beta-ureidopropionase / N-carbamoyl-L-amino-acid hydrolase: M801_454.
(4) New starting compound: Thymine <=> (R)-5,6-Dihydrothymine. (R)-5,6-Dihydrothymine + NAD+ <=> Thymine + NADH + H+ (R11026, EC 1.3.1.1). Catalysed by dihydropyrimidine dehydrogenase (NAD+) subunit PreT: M801_451; dihydropyrimidine dehydrogenase (NAD+) subunit PreA: M801_450.
(5) (R)-5,6-Dihydrothymine <=> (R)-3-Ureidoisobutyrate. (R)-5,6-Dihydrothymine + H2O <=> (R)-3-Ureidoisobutyrate (R03055, EC 3.5.2.2). Catalysed by dihydropyrimidinase: hydA.
(6) (R)-3-Ureidoisobutyrate => (R)-3-Amino-2-methylpropanoate. (R)-3-Ureidoisobutyrate + H2O <=> (R)-3-Amino-2-methylpropanoate + CO2 + Ammonia (R04666, EC 3.5.1.6). Catalysed by beta-ureidopropionase / N-carbamoyl-L-amino-acid hydrolase: M801_454.

Pyrimidine deoxyribonucleotide biosynthesis, UDP => dTTP (module M00938, complete in this genome)
(1) UDP => dUDP. dUDP + Thioredoxin disulfide + H2O <=> Thioredoxin + UDP (R02018, EC 1.17.4.1). Catalysed by ribonucleoside-diphosphate reductase alpha chain: M801_1194, M801_5549; ribonucleoside-diphosphate reductase beta chain: M801_1193.
(2) dUDP <=> dUTP. ATP + dUDP <=> ADP + dUTP (R02331, EC 2.7.4.6). Catalysed by nucleoside-diphosphate kinase: ndk (M801_3798).
(3) dUTP => dUMP. dUTP + H2O <=> dUMP + Diphosphate (R02100, EC 3.6.1.23). Catalysed by dUTP diphosphatase: dut (M801_5366).
(4) dUMP => dTMP. dUMP + 5,10-Methylenetetrahydrofolate <=> Dihydrofolate + dTMP (R02101, EC 2.1.1.45). Catalysed by thymidylate synthase: thyA (M801_351).
(5) dTMP => dTDP. ATP + dTMP <=> ADP + dTDP (R02094, EC 2.7.4.9). Catalysed by dTMP kinase: tmk (M801_2932).
(6) dTDP <=> dTTP. ATP + dTDP <=> ADP + dTTP (R02093, EC 2.7.4.6). Catalysed by nucleoside-diphosphate kinase: ndk.

Pyrimidine ribonucleotide biosynthesis, UMP => UDP/UTP,CDP/CTP (module M00052, complete in this genome)
(1) UMP <=> UDP. ATP + UMP <=> ADP + UDP (R00158, EC 2.7.4.22). Catalysed by uridylate kinase: pyrH (M801_3643).
(2) UDP <=> UTP. ATP + UDP <=> ADP + UTP (R00156, EC 2.7.4.6). Catalysed by nucleoside-diphosphate kinase: ndk.
(3) UTP => CTP. ATP + UTP + Ammonia <=> ADP + Orthophosphate + CTP (R00571, EC 6.3.4.2). Catalysed by CTP synthase: pyrG (M801_3626). Alternatively: ATP + UTP + L-Glutamine + H2O <=> ADP + Orthophosphate + CTP + L-Glutamate (R00573, EC 6.3.4.2). Catalysed by CTP synthase: pyrG.
(4) CTP <=> CDP. ATP + CDP <=> ADP + CTP (R00570, EC 2.7.4.6). Catalysed by nucleoside-diphosphate kinase: ndk.

Deoxyribonucleotide biosynthesis, ADP/GDP/CDP/UDP => dATP/dGTP/dCTP/dUTP (module M00053, complete in this genome)
(1) ADP => dADP. dADP + Thioredoxin disulfide + H2O <=> Thioredoxin + ADP (R02017, EC 1.17.4.1). Catalysed by ribonucleoside-diphosphate reductase alpha chain: M801_1194, M801_5549; ribonucleoside-diphosphate reductase beta chain: M801_1193.
(2) dADP => dATP. ATP + dADP <=> ADP + dATP (R01137, EC 2.7.4.6). Catalysed by nucleoside-diphosphate kinase: ndk.
(3) New starting compound: GDP => dGDP. dGDP + Thioredoxin disulfide + H2O <=> GDP + Thioredoxin (R02019, EC 1.17.4.1). Catalysed by ribonucleoside-diphosphate reductase alpha chain: M801_1194, M801_5549; ribonucleoside-diphosphate reductase beta chain: M801_1193.
(4) dGDP => dGTP. ATP + dGDP <=> ADP + dGTP (R01857, EC 2.7.4.6). Catalysed by nucleoside-diphosphate kinase: ndk.
(5) New starting compound: CDP => dCDP. dCDP + Thioredoxin disulfide + H2O <=> Thioredoxin + CDP (R02024, EC 1.17.4.1). Catalysed by ribonucleoside-diphosphate reductase alpha chain: M801_1194, M801_5549; ribonucleoside-diphosphate reductase beta chain: M801_1193.
(6) dCDP <=> dCTP. ATP + dCDP <=> ADP + dCTP (R02326, EC 2.7.4.6). Catalysed by nucleoside-diphosphate kinase: ndk.
(7) New starting compound: UDP => dUDP. Reaction R02018 (M801_1194, M801_5549, M801_1193), as in step 1 of module M00938.
(8) dUDP <=> dUTP. Reaction R02331 (ndk), as in step 2 of module M00938.

De novo pyrimidine biosynthesis, glutamine (+ PRPP) => UMP (module M00051, partly present)
(1) L-Glutamine => Carbamoyl phosphate. 2 ATP + L-Glutamine + HCO3- + H2O <=> 2 ADP + Orthophosphate + L-Glutamate + Carbamoyl phosphate (R00575, EC 6.3.5.5). Catalysed by carbamoyl-phosphate synthase large subunit: carB (M801_4786); carbamoyl-phosphate synthase small subunit: carA (M801_4788).
(2) Carbamoyl phosphate => N-Carbamoyl-L-aspartate. Carbamoyl phosphate + L-Aspartate <=> Orthophosphate + N-Carbamoyl-L-aspartate (R01397, EC 2.1.3.2). Catalysed by aspartate carbamoyltransferase catalytic subunit: pyrB (M801_413).
(3) N-Carbamoyl-L-aspartate <=> (S)-Dihydroorotate. (S)-Dihydroorotate + H2O <=> N-Carbamoyl-L-aspartate (R01993, EC 3.5.2.3). Catalysed by dihydroorotase: pyrC (M801_412), M801_5593, pyrC (M801_3515).
(4) (S)-Dihydroorotate <=> Orotate. (S)-Dihydroorotate + Quinone <=> Orotate + Hydroquinone (R01868, EC 1.3.5.2). Catalysed by dihydroorotate dehydrogenase: pyrD (M801_3021).
(5) Orotate + 5-Phospho-alpha-D-ribose 1-diphosphate <=> Orotidine 5'-phosphate. Orotidine 5'-phosphate + Diphosphate <=> Orotate + 5-Phospho-alpha-D-ribose 1-diphosphate (R01870, EC 2.4.2.10). Catalysed by orotate phosphoribosyltransferase: pyrE (M801_5376).
(6) Orotidine 5'-phosphate => UMP. Orotidine 5'-phosphate <=> UMP + CO2 (R00965, EC 4.1.1.23). Catalysed by orotidine-5'-phosphate decarboxylase: pyrF (M801_2844).

Further reactions
* Uracil => UMP. UMP + Diphosphate <=> Uracil + 5-Phospho-alpha-D-ribose 1-diphosphate (R00966, EC 2.4.2.9). Catalysed by uracil phosphoribosyltransferase: upp (M801_4666); pyrimidine operon attenuation protein / uracil phosphoribosyltransferase: pyrR (M801_414).
* UMP => Uridine. UMP + H2O <=> Uridine + Orthophosphate (R00963, EC 3.1.3.5). Catalysed by 5'/3'-nucleotidase: surE (M801_3614).
* UMP => Uracil. UMP + H2O <=> Uracil + D-Ribose 5-phosphate (R12955, EC 3.2.2.10). Catalysed by pyrimidine/purine-5'-nucleotide nucleosidase: M801_4113.
* Uridine <=> Uracil. Uridine + Orthophosphate <=> Uracil + alpha-D-Ribose 1-phosphate (R01876, EC 2.4.2.2). Catalysed by purine/pyrimidine-nucleoside phosphorylase: M801_1617.
* dUMP => dUDP. ATP + dUMP <=> ADP + dUDP (R02098, EC 2.7.4.9). Catalysed by dTMP kinase: tmk.
* dUMP => Deoxyuridine. dUMP + H2O <=> Deoxyuridine + Orthophosphate (R02102, EC 3.1.3.5). Catalysed by 5'/3'-nucleotidase: surE.
* dTMP => Thymidine. dTMP + H2O <=> Thymidine + Orthophosphate (R01569, EC 3.1.3.5). Catalysed by 5'/3'-nucleotidase: surE.
* dTMP => Thymine. dTMP + H2O <=> Thymine + 2-Deoxy-D-ribose 1-phosphate (R12956, EC 3.2.2.10). Catalysed by pyrimidine/purine-5'-nucleotide nucleosidase: M801_4113.
* Thymidine <=> Thymine + 2-Deoxy-D-ribose 1-phosphate. Thymidine + Orthophosphate <=> Thymine + 2-Deoxy-D-ribose 1-phosphate (R01570, EC 2.4.2.2). Catalysed by purine/pyrimidine-nucleoside phosphorylase: M801_1617.
* dTTP => dTMP. dTTP + H2O <=> dTMP + Diphosphate (R11323, EC 3.6.1.9, 3.6.1.-). Catalysed by nucleoside triphosphate diphosphatase: M801_967; nucleoside triphosphate pyrophosphatase: maf (M801_4489).
* UTP => UMP. UTP + H2O <=> UMP + Diphosphate (R00662, EC 3.6.1.9, 3.6.1.-). Catalysed by nucleoside triphosphate diphosphatase: M801_967; nucleoside triphosphate pyrophosphatase: maf; UTP pyrophosphatase: M801_573.
* UTP => dUTP. UTP + Formate <=> dUTP + CO2 + H2O (R11635, EC 1.1.98.6). Catalysed by ribonucleoside-triphosphate reductase (formate): nrdD (M801_1981).
* CTP => CMP. CTP + H2O <=> CMP + Diphosphate (R00515, EC 3.6.1.9, 3.6.1.-). Catalysed by nucleoside triphosphate diphosphatase: M801_967; nucleoside triphosphate pyrophosphatase: maf.
* CMP => Cytosine. CMP + H2O <=> Cytosine + D-Ribose 5-phosphate (R00510, EC 3.2.2.10). Catalysed by pyrimidine/purine-5'-nucleotide nucleosidase: M801_4113.
* Cytosine => Uracil. Cytosine + H2O <=> Uracil + Ammonia (R00974, EC 3.5.4.1). Catalysed by cytosine/creatinine deaminase: codA (M801_448).
* Cytosine <=> Cytidine. Cytidine + Orthophosphate <=> Cytosine + alpha-D-Ribose 1-phosphate (R02296, EC 2.4.2.2). Catalysed by purine/pyrimidine-nucleoside phosphorylase: M801_1617.
* CMP => Cytidine. CMP + H2O <=> Cytidine + Orthophosphate (R00511, EC 3.1.3.5). Catalysed by 5'/3'-nucleotidase: surE.
* CMP <=> CDP. ATP + CMP <=> ADP + CDP (R00512, EC 2.7.4.25). Catalysed by CMP/dCMP kinase: cmk (M801_3139).
* dCMP => Deoxycytidine. dCMP + H2O <=> Deoxycytidine + Orthophosphate (R01664, EC 3.1.3.5). Catalysed by 5'/3'-nucleotidase: surE.
* dCMP <=> dCDP. ATP + dCMP <=> ADP + dCDP (R01665, EC 2.7.4.25). Catalysed by CMP/dCMP kinase: cmk.
* 2'-Deoxy-5-hydroxymethylcytidine-5'-diphosphate => 2'-Deoxy-5-hydroxymethylcytidine-5'-triphosphate. 2'-Deoxy-5-hydroxymethylcytidine-5'-diphosphate + ATP <=> 2'-Deoxy-5-hydroxymethylcytidine-5'-triphosphate + ADP (R00139, EC 2.7.4.6). Catalysed by nucleoside-diphosphate kinase: ndk.
* dCTP => dUTP. dCTP + H2O <=> dUTP + Ammonia (R02325, EC 3.5.4.13). Catalysed by dCTP deaminase: dcd (M801_3468).
* CTP => dCTP. CTP + Formate <=> dCTP + CO2 + H2O (R11636, EC 1.1.98.6). Catalysed by ribonucleoside-triphosphate reductase (formate): nrdD.
* 5-Methylcytosine => Thymine. 5-Methylcytosine + H2O <=> Thymine + Ammonia (R01411, EC 3.5.4.1). Catalysed by cytosine/creatinine deaminase: codA.
* 3'-UMP => Uridine. 3'-UMP + H2O <=> Uridine + Orthophosphate (R01877, EC 3.1.3.6). Catalysed by 5'/3'-nucleotidase: surE.
* 3'-CMP => Cytidine. 3'-CMP + H2O <=> Cytidine + Orthophosphate (R02370, EC 3.1.3.6). Catalysed by 5'/3'-nucleotidase: surE.

Compounds on the reference map, across all species
UDP; DNA; RNA; CMP; CTP; L-Glutamine; UTP; Urea; beta-Alanine; UMP; Uracil; CDP; 5-Phospho-alpha-D-ribose 1-diphosphate; Carbamoyl phosphate; Thymine; Thymidine; 3-Oxopropanoate; dCMP; Orotate; Uridine; (S)-Dihydroorotate; dTDP; dTMP; dUMP; Cytosine; Malonate; 5,6-Dihydrouracil; N-Carbamoyl-L-aspartate; dCTP; dTTP; dUTP; Cytidine; Deoxyuridine; 2-Deoxy-D-ribose 1-phosphate; dCDP; Barbiturate; Deoxycytidine; 3',5'-Cyclic CMP; 3-Hydroxypropanoate; Orotidine 5'-phosphate; Pseudouridine 5'-phosphate; (R)-3-Amino-2-methylpropanoate; dUDP; 3'-UMP; Carbamate; Pseudouridine; Methylmalonate; 2',3'-Cyclic CMP; 2',3'-Cyclic UMP; 5-Methylcytosine; 3-Ureidopropionate; 5-Hydroxymethyldeoxycytidylate; 5-Methylbarbiturate; 3'-CMP; P1,P4-Bis(5'-uridyl) tetraphosphate; 2'-Deoxy-5-hydroxymethylcytidine-5'-diphosphate; 2'-Deoxy-5-hydroxymethylcytidine-5'-triphosphate; 3-Oxo-3-ureidopropanoate; (Z)-3-Ureidoacrylate peracid; (Z)-3-Peroxyaminoacrylate; Aminoacrylate; Ureidoacrylate; 3-Oxo-3-ureidoisobutyrate; (R)-5,6-Dihydrothymine; (R)-3-Ureidoisobutyrate; 3',5'-Cyclic UMP

Modules complete in this genome
* Pyrimidine degradation, uracil => beta-alanine, thymine => 3-aminoisobutanoate (M00046)
* Pyrimidine ribonucleotide biosynthesis, UMP => UDP/UTP,CDP/CTP (M00052)
* Deoxyribonucleotide biosynthesis, ADP/GDP/CDP/UDP => dATP/dGTP/dCTP/dUTP (M00053)
* Pyrimidine deoxyribonucleotide biosynthesis, UDP => dTTP (M00938)

Related pathways
* Pentose phosphate pathway; Arginine biosynthesis; Alanine, aspartate and glutamate metabolism; Valine, leucine and isoleucine degradation; beta-Alanine metabolism
